AGORA2 Staphylococcus aureus M1083: ROS detoxification
Organism: Staphylococcus aureus M1083
3 reactions and 8 genes.

- 2 H+ + 2 superoxide -> Hydrogen peroxide + O2 in the cytosol. Superoxide Dismutase (EC 1.15.1.1), encoded by (WW3_RS04400 or WW3_RS11010) or (WW3_RS04400 or WW3_RS11010). KEGG R00275; MetaNetX MNXR104498.
- Hydrogen peroxide + Reduced thioredoxin -> 2 H2O + Oxidized thioredoxin in the cytosol. hydrogen peroxide reductase (thioredoxin) (EC 1.11.1.7), encoded by WW3_RS13240 or WW3_RS09010 or WW3_RS07670 or WW3_RS07700 or WW3_RS16005. MetaNetX MNXR84323.
- 2 Hydrogen peroxide -> 2 H2O + O2 in the cytosol. Hydrogen-Peroxide:Hydrogen-Peroxide Oxidoreductase Ec:1.11.1.6, encoded by WW3_RS09970. MetaNetX MNXR1045.